Phenylalanine, tyrosine and tryptophan biosynthesis in Catenibacterium mitsuokai
Subsystem of Catenibacterium_mitsuokai (ChildrenGutMicrobialGEMs), a genome-scale metabolic model of Catenibacterium mitsuokai. It holds 13 reactions.

1. Phosphoenolpyruvate:D-erythrose-4-phosphate, EC 2.5.1.54
   H2O + Phosphoenolpyruvate + D-Erythrose4-phosphate → H+ + Phosphate + DAHP  (cytosol)

2. 2-Dehydro-3-deoxy-D-arabino-heptonate 7-phosphate phosphate-lyase, EC 4.2.3.4
   DAHP → H+ + Phosphate + 5-Dehydroquinate  (cytosol)

3. 3-Dehydroquinate hydro-lyase, EC 4.2.1.10
   5-Dehydroquinate → H2O + 3-Dehydroshikimate  (cytosol)

4. Shikimate:NADP+ 5-oxidoreductase, EC 1.1.1.25
   NADP + Shikimate ⇌ H+ + NADPH + 3-Dehydroshikimate  (cytosol)

5. (1S,2R)-1-C-(indol-3-yl)glycerol 3-phosphate, EC 4.1.2.8
   Indoleglycerol phosphate ⇌ Glyceraldehyde3-phosphate + indol  (cytosol)

6. L-Serine hydro-lyase (adding indoleglycerol-phosphate), EC 4.2.1.122
   L-Serine + indol → H2O + L-Tryptophan  (cytosol)

7. L-Aspartate:2-oxoglutarate aminotransferase, EC 2.6.1.57
   Oxaloacetate + Pretyrosine ⇌ L-Aspartate + Prephenate  (cytosol)

8. Prephenate hydro-lyase (decarboxylating), EC 4.2.1.51
   H+ + Prephenate ⇌ CO2 + H2O + Phenylpyruvate  (cytosol)

9. Prephenate:NADP+ oxidoreductase(decarboxylating), EC 1.3.1.13
   NADP + Prephenate → CO2 + NADPH + p-hydroxyphenylpyruvate  (cytosol)

10. Prephenate:NAD+ oxidoreductase(decarboxylating), EC 1.3.1.12
   NAD + Prephenate → CO2 + NADH + p-hydroxyphenylpyruvate  (cytosol)

11. Chorismate pyruvatemutase, EC 5.4.99.5
   Prephenate → Chorismate  (cytosol)
   Genes: unknown gene

12. 5-O-(1-Carboxyvinyl)-3-phosphoshikimate phosphate-lyase, EC 4.2.3.5
   5-O--1-Carboxyvinyl-3-phosphoshikimate → H+ + Phosphate + Chorismate  (cytosol)

13. ATP:shikimate 3-phosphotransferase, EC 2.7.1.71
   ATP + Shikimate ⇌ ADP + 3-phosphoshikimate  (cytosol)